De Novo Triacylglycerol Biosynthesis TG(10:0/8:0/i-19:0) (SMP0108757, PW109799)

Organism: Bos taurus
Category: Metabolic
Propagated by homology from PW032816

Description
A triglyceride (TG, triacylglycerol, TAG, or triacylglyceride) is an ester derived from glycerol and three fatty acids. Triglycerides are the main constituents of body fat in humans and other animals, as well as vegetable fat. They are also present in the blood to enable the bidirectional transference of adipose fat and blood glucose from the liver, and are a major component of human skin oils (Wikipedia). De novo biosynthesis of triglycerides is also known as the phosphatidic acid pathway, and it is mainly associated with the liver and adipose tissue. All membrane-localized enzymes are coloured dark green in the image. First, dihydroxyacetone phosphate (or glycerone phosphate) from glycolysis is used by the cytosolic enzyme glycerol-3-phosphate dehydrogenase [NAD(+)] to synthesize sn-glycerol 3-phosphate. Second, the mitochondrial outer membrane enzyme glycerol-3-phosphate acyltransferase esterifies an acyl-group to the sn-1 position of sn-glycerol 3-phosphate to form 1-acyl-sn-glycerol 3-phosphate (lysophosphatidic acid or LPA). The next three steps are localized to the endoplasmic reticulum membrane. The enzyme 1-acyl-sn-glycerol-3-phosphate acyltransferase converts LPA into phosphatidic acid (1,2-diacyl-sn-glycerol 3-phosphate) by esterifying an acyl-group to the sn-2 position of the glycerol backbone. Next, magnesium-dependent phosphatidate phosphatase catalyzes the conversion of phosphatidic acid into diacylglycerol. Last, the enzyme diacylglycerol O-acyltransferase synthesizes triacylglycerol from diacylglycerol and a fatty acyl-CoA.

Steps
1. NADH + Dihydroxyacetone phosphate + Hydrogen Ion => NAD + Glycerol 3-phosphate; enzyme: Glycerol-3-phosphate dehydrogenase [NAD(+)], cytoplasmic (GPD1)
2. Decanoyl-CoA + Glycerol 3-phosphate => Coenzyme A + LPA(10:0/0:0); enzyme: Dihydroxyacetone phosphate acyltransferase (GNPAT)
3. Transport: LPA(10:0/0:0) [Mitochondrial Outer Membrane] => LPA(10:0/0:0) [Endoplasmic Reticulum Membrane]
4. LPA(10:0/0:0) + Octanoyl-CoA => Coenzyme A + PA(10:0/8:0); enzyme: 1-acyl-sn-glycerol-3-phosphate acyltransferase alpha (AGPAT1)
5. Water + PA(10:0/8:0) => DG(10:0/8:0/0:0) + Phosphate; enzyme: Lipin 1 (LPIN1)
6. Isononadecanoyl-CoA + DG(10:0/8:0/0:0) => Coenzyme A + TG(10:0/8:0/i-19:0); enzyme: Diacylglycerol O-acyltransferase 1 (DGAT1)

Linked pathways
Glycolysis via Dihydroxyacetone phosphate

Proteins
Glycerol-3-phosphate dehydrogenase [NAD(+)], cytoplasmic (GPD1, Q5EA88); Dihydroxyacetone phosphate acyltransferase (GNPAT, A4IF87); Lipin 1 (LPIN1, E1BPE8); Diacylglycerol O-acyltransferase 1 (DGAT1, Q8MK44); 1-acyl-sn-glycerol-3-phosphate acyltransferase alpha (AGPAT1, Q95JH2)

Metabolites
Coenzyme A; DG(10:0/8:0/0:0); Decanoyl-CoA; Dihydroxyacetone phosphate; Glycerol 3-phosphate; Hydrogen Ion; Isononadecanoyl-CoA; LPA(10:0/0:0); NAD; NADH; Octanoyl-CoA; PA(10:0/8:0); Phosphate; TG(10:0/8:0/i-19:0); Water

References
PMID 8944226